1410621.0 (lanl/friendlyNets): Lysine biosynthesis
Organism: Lachnospiraceae bacterium AD3010
13 reactions and 7 genes.
The model file names no subsystems; reactions are grouped by the subsystem or pathway that their identifiers have in BiGG, VMH, KEGG or MetaCyc, so a group may be only a fragment of its pathway.

reaction | equation | compartment | EC | gene rule | PMID
L-aspartate-4-semialdehyde hydro-lyase [adding pyruvate and cyclizing; (2S,4S)-4-hydroxy-2,3,4,5-tetrahydrodipicolinate-forming] | Pyruvate + L-Aspartate4-semialdehyde <-> (2S,4S)-4-Hydroxy-2,3,4,5-tetrahydrodipicolinate + H2O + H+ | cytosol | 4.3.3.7 | MCX4269078.1 | -
2,3,4,5-tetrahydrodipicolinate:NADP+ 4-oxidoreductase | H2O + NADP + tetrahydrodipicolinate <-> NADPH + H+ + (2S,4S)-4-Hydroxy-2,3,4,5-tetrahydrodipicolinate | cytosol | - | MCX4269079.1 | -
2,3,4,5-tetrahydrodipicolinate:NAD+ 4-oxidoreductase | H2O + NAD + tetrahydrodipicolinate <-> NADH + H+ + (2S,4S)-4-Hydroxy-2,3,4,5-tetrahydrodipicolinate | cytosol | 1.17.1.8 | MCX4269079.1 | -
rxn03012 | L-2-Amino-6-oxopimelate -> H2O + H+ + tetrahydrodipicolinate | cytosol | 3.5.99.- | - | -
2,3,4,5-Tetrahydrodipicolinate:NADP+ oxidoreductase | NADP + tetrahydrodipicolinate <-> NADPH + H+ + Dihydrodipicolinate | cytosol | 1.3.1.26 | MCX4269079.1 | -
Acetyl-CoA:L-2,3,4,5-tetrahydrodipicolinate N2-acetyltransferase | H2O + Acetyl-CoA + tetrahydrodipicolinate -> CoA + L-2-Acetamido-6-oxopimelate | cytosol | 2.3.1.89 | - | -
Acetyl-L,L-diaminopimelate aminotransferase | L-2-Acetamido-6-oxopimelate + L-Glutamate -> N-acetyl-LL-2,6-diaminopimelate + 2-Oxoglutarate | cytosol | 2.6.1.- | - | -
LL-2,6-diaminoheptanedioate:2-oxoglutarate aminotransferase | 2-Oxoglutarate + LL-2,6-Diaminopimelate -> tetrahydrodipicolinate + H2O + L-Glutamate + H+ | cytosol | 2.6.1.83 | MCX4268762.1 | -
N6-Acetyl-LL-2,6-diaminoheptanedioate amidohydrolase | H2O + N-acetyl-LL-2,6-diaminopimelate -> Acetate + LL-2,6-Diaminopimelate | cytosol | 3.5.1.47 | - | -
LL-2,6-Diaminoheptanedioate 2-epimerase | LL-2,6-Diaminopimelate <-> meso-2,6-Diaminopimelate | cytosol | 5.1.1.7 | MCX4268902.1 | -
UDP-N-acetylmuramoyl-L-alanyl-D-glutamate:(L)-meso-2,6-diaminoheptanedioate gamma-ligase (ADP-forming) | UDP-N-acetylmuramoyl-L-alanyl-D-glutamate + ATP + meso-2,6-Diaminopimelate -> UDP-N-acetylmuramoyl-L-alanyl-D-gamma-glutamyl-meso-2-6-diaminopimelate + ADP + Phosphate + H+ | cytosol | 6.3.2.13 | MCX4269119.1 | -
UDP-N-acetylmuramoyl-L-alanyl-D-glutamyl-meso-2,6-diaminoheptanedioate:D-alanyl-D-alanine ligase(ADP-forming) | ATP + Ala-Ala + UDP-N-acetylmuramoyl-L-alanyl-D-gamma-glutamyl-meso-2-6-diaminopimelate -> ADP + Phosphate + H+ + UDP-N-acetylmuramoyl-L-alanyl-D-glutamyl-6-carboxy-L-lysyl-D-alanyl- D-alanine | cytosol | 6.3.2.10, 6.3.2.15 | MCX4269118.1 | -
meso-2,6-diaminoheptanedioate carboxy-lyase (L-lysine-forming) | H+ + meso-2,6-Diaminopimelate -> L-Lysine + CO2 | cytosol | 4.1.1.20 | MCX4267503.1 | -

Genes: MCX4268902.1, MCX4269119.1, MCX4267503.1, MCX4268762.1, MCX4269118.1, MCX4269079.1, MCX4269078.1